6-gingerol analog biosynthesis (engineered) in an organism or community that the file does not name
Subsystem of GCA_014131695.1 (dienerlab/2026_strain_course), a genome-scale metabolic model of an organism or community that the file does not name. It holds 5 reactions and 1 gene.

reaction | equation | compartment | EC | gene rule | PMID
rxn09475_c0: acyl-CoA oxidase (octadecanoyl-CoA), peroxisomal | H+ + O2 + strcoa => H2O2 + (2E)-Octadecenoyl-CoA | cytosol | 1.3.3.6 | CP036346_1_501 | -
rxn09476_c0: acyl-CoA oxidase (hexadecanoyl-CoA), peroxisomal | O2 + Palmitoyl-CoA => H2O2 + (2E)-Hexadecenoyl-CoA | cytosol | 1.3.3.6 | CP036346_1_501 | -
rxn09477_c0: acyl-CoA oxidase | O2 + Myristoyl-CoA => H2O2 + (2E)-Tetradecenoyl-CoA | cytosol | 1.3.3.6 | CP036346_1_501 | -
rxn09478_c0: acyl-CoA oxidase (dodecanoyl-CoA), peroxisomal | O2 + Lauroyl-CoA => H2O2 + (2E)-Dodecenoyl-CoA | cytosol | 1.3.3.6 | CP036346_1_501 | -
rxn09479_c0: acyl-CoA oxidase (decanoyl-CoA), peroxisomal | O2 + Decanoyl-CoA => H2O2 + (2E)-Decenoyl-CoA | cytosol | 1.3.3.6 | CP036346_1_501 | -